SRR9275041.asm1 (Gibbons-Lab/2021_microbiome_course_data): Cofactor and Prosthetic Group Metabolism
Organism: an organism or community that the file does not name
19 reactions and 16 genes.
The model file names no subsystems; reactions are grouped by the subsystem or pathway that their identifiers have in BiGG, VMH, KEGG or MetaCyc, so a group may be only a fragment of its pathway.

- 4-(cytidine 5'-diphospho)-2-C-methyl-D-erythritol + ATP → 2-phospho-4-(cytidine 5'-diphospho)-2-C-methyl-D-erythritol + ADP + H+ in the cytosol. 4-(cytidine 5'-diphospho)-2-C-methyl-D-erythritol kinase, encoded by k141_47_15.
- ATP + Dephospho-CoA → ADP + CoA + H+ in the cytosol. Dephospho-CoA kinase, encoded by k141_21_55.
- GTP + 3 H2O → 2 5 Diamino 6 hydroxy 4 5 phosphoribosylamino pyrimidine + Formate + 2 H+ + Diphosphate in the cytosol. GTP cyclohydrolase II, no gene assigned.
- ATP + GTP → AMP + Guanosine 3'-diphosphate 5'-triphosphate + H+ in the cytosol. ATP:GTP 3'-diphosphotransferase (EC 2.7.6.5), encoded by k141_40_108 or k141_40_141. Rhea 22088, 22089; KEGG R00429; MetaNetX MNXR100457.
- 4-Amino-5-hydroxymethyl-2-methylpyrimidine + ATP → 4-Amino-2-methyl-5-phosphomethylpyrimidine + ADP + H+ in the cytosol. Hydroxymethylpyrimidine kinase (ATP), encoded by k141_43_19.
- ATP + H+ + Lipoate → Lipoyl-AMP + Diphosphate in the cytosol. Lipoate-ATP adenylate transferase, encoded by k141_13_22.
- ATP + NAD+ → ADP + NADP+ + H+ in the cytosol. NAD kinase, encoded by k141_21_5.
- ATP + Pyridoxal → ADP + Pyridoxal 5'-phosphate + H+ in the cytosol. Pyridoxal kinase, encoded by k141_43_19.
- ATP + Riboflavin C17H20N4O6 → ADP + FMN C17H19N4O9P + H+ in the cytosol. Riboflavin kinase, encoded by k141_61_102.
- ATP + FMN C17H19N4O9P + H+ → FAD + Diphosphate in the cytosol. FMN adenylyltransferase, encoded by k141_61_102.
- Fe2+ + Staphyloferrin A ⇌ Iron bound extracellular staphyloferrin A in the extracellular space. Staphyloferrin A Mediated Iron Acquisition, encoded by k141_21_51.
- Fe2+ + Staphyloferrin B ⇌ Iron bound extracellular staphyloferrin B in the extracellular space. Staphyloferrin B Mediated Iron Acquisition, encoded by k141_21_51.
- Hydrogen peroxide + Reduced thioredoxin → 2 H2O + Oxidized thioredoxin in the cytosol. Hydrogen peroxide reductase (thioredoxin) (EC 1.11.1.15, 1.11.1.16), encoded by k141_13_14 or k141_17_12 or k141_23_184 or (k141_13_14 and k141_17_12). MetaNetX MNXR104815.
- ATP + L-Cysteine + 1-deoxy-D-xylulose 5-phosphate + L-Tyrosine → 4-Hydroxy-benzyl alcohol + 4-Methyl-5-(2-phosphoethyl)-thiazole + L-Alanine + AMP + CO2 + H2O + Diphosphate + H+ in the cytosol. Thiazole phosphate synthesis, encoded by k141_40_80.
- GcvH N6-(lipoyl)lysine + Glycine + H+ → CO2 + S-Aminomethyldihydrolipoylprotein (gcvH) in the cytosol. Glycine-cleavage complex, encoded by k141_13_18.
- S-Aminomethyldihydrolipoylprotein (gcvH) + 5,6,7,8-Tetrahydrofolate → Dihydrolipolprotein (gcvH) + 5,10-Methylenetetrahydrofolate + Ammonium in the cytosol. Glycine cleavage complex, encoded by k141_13_18.
- Dihydrolipolprotein (gcvH) + NAD+ ⇌ GcvH N6-(lipoyl)lysine + H+ + NADH in the cytosol. Glycine-cleavage complex, encoded by k141_13_18 and k141_56_7.
- N-Lipoyl gcvh-L protein + NAD+ → N-Lipoyl ADP-ribose gcvh-L protein + Nicotinamide in the cytosol. GcvH-L complex ADP ribosylation, no gene assigned.
- N-Lipoyl ADP-ribose gcvh-L protein + H2O → ADPribose + N-Lipoyl gcvh-L protein + H+ in the cytosol. GcvH-L complex reverse ADP ribosylation, encoded by k141_40_36.